Lactobacillus kunkeei strain LAko (Tjmoutinho/Lactobacillus): Drug metabolism - cytochrome P450
Organism: Apilactobacillus kunkeei
3 reactions and 3 genes.
The model file names no subsystems; reactions are grouped by the subsystem or pathway that their identifiers have in BiGG, VMH, KEGG or MetaCyc, so a group may be only a fragment of its pathway.

- NAD + 4-Hydroxy-5-phenyltetrahydro-1,3-oxazin-2-one ⇌ NADH + H+ + 5-Phenyl-1,3-oxazinane-2,4-dione in the cytosol. 4-hydroxy-5-phenyltetrahydro-1,3-oxazin-2-one:NAD+ oxidoreductase (EC 1.1.1.1), encoded by 148814_._8_._peg_._1034 or 148814_._8_._peg_._1320 or 148814_._8_._peg_._163.
- NADH + H+ + Aldophosphamide ⇌ NAD + Alcophosphamide in the cytosol. alcophosphamide:NAD+ oxidoreductase (EC 1.1.1.1), encoded by 148814_._8_._peg_._1034 or 148814_._8_._peg_._1320 or 148814_._8_._peg_._163.
- NAD + 2-Phenyl-1,3-propanediol monocarbamate ⇌ NADH + H+ + 3-Carbamoyl-2-phenylpropionaldehyde in the cytosol. 2-phenyl-1,3-propanediol monocarbamate:NAD+ oxidoreductase (EC 1.1.1.1), encoded by 148814_._8_._peg_._1034 or 148814_._8_._peg_._1320 or 148814_._8_._peg_._163.